Thiamine metabolism in Haemophilus influenzae PittGG
Subsystem of AGORA2 Haemophilus influenzae PittGG, a genome-scale metabolic model of Haemophilus influenzae PittGG, version 2.01. It holds 8 reactions and 5 genes.
Reactions are grouped by the subsystem they have in other AGORA2 strains.

- 5-amino-1-(5-phospho-D-ribosyl)imidazole + H2O + NAD+ -> 4-Amino-2-methyl-5-phosphomethylpyrimidine + 2 Formate + 3 H+ + NADH in the cytoplasm. 4-amino-2-methyl-5-phosphomethylpyrimidine synthetase, no gene assigned.
- 4-Amino-2-methyl-5-phosphomethylpyrimidine + ATP -> 2-Methyl-4-amino-5-hydroxymethylpyrimidine diphosphate + ADP in the cytoplasm. phosphomethylpyrimidine kinase (EC 2.7.4.7), encoded by Haemophilus_influenzae_PittGG__.RAST.CDS.1060 or Haemophilus_influenzae_PittGG__.RAST.CDS.1059.
- 2-Methyl-4-amino-5-hydroxymethylpyrimidine diphosphate + 4-Methyl-5-(2-phosphoethyl)-thiazole + H+ -> Diphosphate + Thiamin monophosphate in the cytoplasm. thiamine-phosphate diphosphorylase (EC 2.5.1.3), encoded by Haemophilus_influenzae_PittGG__.RAST.CDS.1061.
- ATP + Thiamin monophosphate -> ADP + Thiamine diphosphate in the cytoplasm. thiamine-phosphate kinase (EC 2.7.4.16), encoded by Haemophilus_influenzae_PittGG__.RAST.CDS.284.
- 4-Methyl-5-(2-hydroxyethyl)-thiazole + ATP -> 4-Methyl-5-(2-phosphoethyl)-thiazole + ADP + H+ in the cytoplasm. hydroxyethylthiazole kinase (EC 2.7.1.50), encoded by Haemophilus_influenzae_PittGG__.RAST.CDS.1058.
- 4-Amino-5-hydroxymethyl-2-methylpyrimidine + ATP -> 4-Amino-2-methyl-5-phosphomethylpyrimidine + ADP + H+ in the cytoplasm. hydroxymethylpyrimidine kinase (ATP) (EC 2.7.1.49), encoded by Haemophilus_influenzae_PittGG__.RAST.CDS.1060 or Haemophilus_influenzae_PittGG__.RAST.CDS.1059.
- ATP + L-cysteine + 1-deoxy-D-xylulose 5-phosphate + L-tyrosine -> 4-Hydroxy-benzyl alcohol + 4-Methyl-5-(2-phosphoethyl)-thiazole + L-alanine + AMP + CO2 + H2O + H+ + Diphosphate in the cytoplasm. thiazole phosphate synthesis, no gene assigned.
- ATP + Thiamin -> AMP + H+ + Thiamine diphosphate in the cytoplasm. Thiamin Pyrophosphokinase (Ec 2.7.6.2), no gene assigned.